One subsystem of 1354.41 (emmamglass/Bacterial_Pathogens_GENRE_Database), a genome-scale metabolic model of Enterococcus hirae: 4 reactions and 5 genes.
The model file names no subsystems; reactions are grouped by the subsystem or pathway that their identifiers have in BiGG, VMH, KEGG or MetaCyc, so a group may be only a fragment of its pathway.
The model names genes by KEGG entries, such as rsa:RSal33209_0845. These are probably homologs, not this organism's own genes.

- 2 3-Hydroxyanthranilate + 4 O2 -> 2 O2- + Cinnavalininate + 2 H2O2 + 2 H+ in the cytosol. Hydorogen-peroxide:hydrogen-peroxide oxidoreductase (EC 1.11.1.21, 1.11.1.6), encoded by rsa:RSal33209_0845.
- Indole-3-acetamide + H2O -> Indoleacetate + NH3 in the cytosol. Indole Acetamide Hydrolase (EC 3.5.1.4), encoded by lagg:B0E33_10030 or ehr:EHR_11765.
- o-Aminomuconate + H2O -> NH3 + 4-Oxalocrotonate in the cytosol. 2-Aminomuconate Aminohydrolase (EC 3.5.99.5), encoded by syb:TZ53_02820.
- Serotonin + Acetyl-CoA -> N-Acetylserotonin + CoA + H+ in the cytosol. Acetyl-CoA:aralkylamine N-acetyltransferase (EC 2.3.1.87), encoded by mhor:MSHOH_3193.

Genes: rsa:RSal33209_0845, lagg:B0E33_10030, ehr:EHR_11765, syb:TZ53_02820, mhor:MSHOH_3193

Subsystem: Tryptophan metabolism